Sulfur metabolism in Streptococcus mutans TCI 234
Subsystem of AGORA2 Streptococcus mutans TCI 234, a genome-scale metabolic model of Streptococcus mutans TCI 234, version 2.01. It holds 7 reactions and 9 genes.

1. S-Alkyl-L-cysteine S-oxide alkyl-sulfenate-lyase
   S-Alkyl-L-cysteine S-oxide <-> 2-aminoacrylic acid + Alkyl sulfenate  (cytosol)
   Genes: KAI_RS0106430 or WP_032508131.1

2. thiol-containing-reductant:hydroperoxide oxidoreductase
   2 Aryl thiol + Hydroperoxide <-> H2O + alcohol + Oxidized thiol-containing reductant (R-S-S-R)  (cytosol)
   Genes: ahpC

3. 2-mercaptoethanesulfonate,acetoacetate:NADP+ oxidoreductase
   Acetoacetate + Coenzyme M + NADP+ <-> CO2 + NADPH + 2-(2-Oxopropylthio)ethanesulfonate  (cytosol)
   Genes: WP_002267025.1

4. S-Methyl-3-phospho-1-thio-D-glycerate phosphohydrolase
   H2O + S-Methyl-3-phospho-1-thio-D-glycerate <-> H+ + S-Methyl-1-thio-D-glycerate + phosphate  (cytosol)
   Genes: KAI_RS0105520

5. Thioredoxin reductase (EC 1.8.1.9)
   H+ + NADPH + Oxidized thioredoxin <-> NADP+ + Reduced thioredoxin  (cytosol)
   Genes: KAI_RS0102020 or KAI_RS0103840

6. Thiosulfate thiol sulfurtransferase
   2 Reduced glutathione + thiosulfate(2-) <-> Oxidized glutathione + Hydrogen sulfide + Sulfite  (cytosol)
   Genes: KAI_RS0104595 or WP_019319040.1

7. Hydrogen sulfide oxidation
   Hydrogen sulfide + 2 O2 -> 2 H+ + sulfate  (cytosol)

Genes: KAI_RS0106430, WP_032508131.1, ahpC, WP_002267025.1, KAI_RS0105520, KAI_RS0102020, KAI_RS0103840, KAI_RS0104595, WP_019319040.1